Reactions with no subsystem in Erysipelothrix rhusiopathiae SY1027 (part 10 of 14)
Subsystem of communityA_1313290_3_modelXA_1165092_3_model (LuisSoares/MMinte), a genome-scale metabolic model of Erysipelothrix rhusiopathiae SY1027. It holds 1916 reactions and 1406 genes.

1353. isoheptadecanoyl phosphatidylserine decarboxylase (modelB_rxn10232_c0)
   2 H + Diisoheptadecanoylphosphatidylserine ⇌ CO2 + Diisoheptadecanoylphosphatidylethanolamine  (cytosol_0)
   Genes: (fig|1165092.3.peg.733) or RefSeq.1165092.3.ALYD01000005.CDS.85886.86707.fwd

1354. Lysophospholipase L2 2 acylglycerophosphoethanolamine n C14 0 (modelB_rxn08839_c0)
   H2O + 2 Acyl sn glycero 3 phosphoethanolamine tetradecanoyl ⇌ H + Glycerophosphoethanolamine + Myristic acid  (cytosol_0)
   Genes: RefSeq.1165092.3.ALYD01000078.CDS.1054.1809.rev or (fig|1165092.3.peg.2274) or RefSeq.1165092.3.ALYD01000180.CDS.644.907.fwd or (fig|1165092.3.peg.3027) or RefSeq.1165092.3.ALYD01000161.CDS.1.615.fwd or RefSeq.1165092.3.ALYD01000030.CDS.26443.27387.rev

1355. Lysophospholipase L1 2 acylglycerophosphoethanolamine n C16 1 periplasm (modelB_rxn08807_c0)
   H2O + 1 Acyl sn glycero 3 phosphoethanolamine hexadec 9 enoyl ⇌ H + Glycerophosphoethanolamine + hexadecenoate  (cytosol_0)
   Genes: RefSeq.1165092.3.ALYD01000078.CDS.1054.1809.rev or (fig|1165092.3.peg.2274) or RefSeq.1165092.3.ALYD01000180.CDS.644.907.fwd or (fig|1165092.3.peg.3027) or RefSeq.1165092.3.ALYD01000161.CDS.1.615.fwd or RefSeq.1165092.3.ALYD01000030.CDS.26443.27387.rev

1356. Lysophospholipase L2 2 acylglycerophosphoethanolamine n C12 0 (modelB_rxn08838_c0)
   H2O + 2 Acyl sn glycero 3 phosphoethanolamine dodecanoyl ⇌ H + Glycerophosphoethanolamine + ddca  (cytosol_0)
   Genes: RefSeq.1165092.3.ALYD01000078.CDS.1054.1809.rev or (fig|1165092.3.peg.2274) or RefSeq.1165092.3.ALYD01000180.CDS.644.907.fwd or (fig|1165092.3.peg.3027) or RefSeq.1165092.3.ALYD01000161.CDS.1.615.fwd or RefSeq.1165092.3.ALYD01000030.CDS.26443.27387.rev

1357. Lysophospholipase L1 2 acylglycerophosphoethanolamine n C18 1 periplasm (modelB_rxn08809_c0)
   H2O + L 2 Lysophosphatidylethanolamine ⇌ H + Glycerophosphoethanolamine + octadecenoate  (cytosol_0)
   Genes: RefSeq.1165092.3.ALYD01000078.CDS.1054.1809.rev or (fig|1165092.3.peg.2274) or RefSeq.1165092.3.ALYD01000180.CDS.644.907.fwd or (fig|1165092.3.peg.3027) or RefSeq.1165092.3.ALYD01000161.CDS.1.615.fwd or RefSeq.1165092.3.ALYD01000030.CDS.26443.27387.rev

1358. Lysophospholipase L2 2 acylglycerophosphoethanolamine n C16 0 (modelB_rxn08841_c0)
   H2O + 2 Acyl sn glycero 3 phosphoethanolamine n C16 0 ⇌ H + Palmitate + Glycerophosphoethanolamine  (cytosol_0)
   Genes: RefSeq.1165092.3.ALYD01000078.CDS.1054.1809.rev or (fig|1165092.3.peg.2274) or RefSeq.1165092.3.ALYD01000180.CDS.644.907.fwd or (fig|1165092.3.peg.3027) or RefSeq.1165092.3.ALYD01000161.CDS.1.615.fwd or RefSeq.1165092.3.ALYD01000030.CDS.26443.27387.rev

1359. Lysophospholipase L1 2 acylglycerophosphoglycerol n C16 0 periplasm (modelB_rxn08813_c0)
   H2O + 1 Acyl sn glycero 3 phosphoglycerol hexadecanoyl ⇌ H + Palmitate + Glycerophosphoglycerol  (cytosol_0)
   Genes: RefSeq.1165092.3.ALYD01000078.CDS.1054.1809.rev or (fig|1165092.3.peg.2274) or RefSeq.1165092.3.ALYD01000180.CDS.644.907.fwd or (fig|1165092.3.peg.3027) or RefSeq.1165092.3.ALYD01000161.CDS.1.615.fwd or RefSeq.1165092.3.ALYD01000030.CDS.26443.27387.rev

1360. Lysophospholipase L2 2 acylglycerophosphoglycerol n C16 0 (modelB_rxn08848_c0)
   H2O + 2 Acyl sn glycero 3 phosphoglycerol hexadecanoyl ⇌ H + Palmitate + Glycerophosphoglycerol  (cytosol_0)
   Genes: RefSeq.1165092.3.ALYD01000078.CDS.1054.1809.rev or (fig|1165092.3.peg.2274) or RefSeq.1165092.3.ALYD01000180.CDS.644.907.fwd or (fig|1165092.3.peg.3027) or RefSeq.1165092.3.ALYD01000161.CDS.1.615.fwd or RefSeq.1165092.3.ALYD01000030.CDS.26443.27387.rev

1361. Lysophospholipase L1 2 acylglycerophosphoethanolamine n C16 0 periplasm (modelB_rxn08806_c0)
   H2O + 1 Acyl sn glycero 3 phosphoethanolamine hexadecanoyl ⇌ H + Palmitate + Glycerophosphoethanolamine  (cytosol_0)
   Genes: RefSeq.1165092.3.ALYD01000078.CDS.1054.1809.rev or (fig|1165092.3.peg.2274) or RefSeq.1165092.3.ALYD01000180.CDS.644.907.fwd or (fig|1165092.3.peg.3027) or RefSeq.1165092.3.ALYD01000161.CDS.1.615.fwd or RefSeq.1165092.3.ALYD01000030.CDS.26443.27387.rev

1362. Lysophospholipase L2 2 acylglycerophosphoethanolamine n C18 1 (modelB_rxn08844_c0)
   H2O + 2 Acyl sn glycero 3 phosphoethanolamine octadec 11 enoyl ⇌ H + Glycerophosphoethanolamine + octadecenoate  (cytosol_0)
   Genes: RefSeq.1165092.3.ALYD01000078.CDS.1054.1809.rev or (fig|1165092.3.peg.2274) or RefSeq.1165092.3.ALYD01000180.CDS.644.907.fwd or (fig|1165092.3.peg.3027) or RefSeq.1165092.3.ALYD01000161.CDS.1.615.fwd or RefSeq.1165092.3.ALYD01000030.CDS.26443.27387.rev

1363. Lysophospholipase L2 2 acylglycerophosphoethanolamine n C18 0 (modelB_rxn08843_c0)
   H2O + 2 Acyl sn glycero 3 phosphoethanolamine n C18 0 ⇌ H + Glycerophosphoethanolamine + ocdca  (cytosol_0)
   Genes: RefSeq.1165092.3.ALYD01000078.CDS.1054.1809.rev or (fig|1165092.3.peg.2274) or RefSeq.1165092.3.ALYD01000180.CDS.644.907.fwd or (fig|1165092.3.peg.3027) or RefSeq.1165092.3.ALYD01000161.CDS.1.615.fwd or RefSeq.1165092.3.ALYD01000030.CDS.26443.27387.rev

1364. Lysophospholipase L1 2 acylglycerophosphoethanolamine n C14 0 periplasm (modelB_rxn08804_c0)
   H2O + 1 Acyl sn glycero 3 phosphoethanolamine tetradecanoyl ⇌ H + Glycerophosphoethanolamine + Myristic acid  (cytosol_0)
   Genes: RefSeq.1165092.3.ALYD01000078.CDS.1054.1809.rev or (fig|1165092.3.peg.2274) or RefSeq.1165092.3.ALYD01000180.CDS.644.907.fwd or (fig|1165092.3.peg.3027) or RefSeq.1165092.3.ALYD01000161.CDS.1.615.fwd or RefSeq.1165092.3.ALYD01000030.CDS.26443.27387.rev

1365. Lysophospholipase L1 2 acylglycerophosphoethanolamine n C12 0 periplasm (modelB_rxn08803_c0)
   H2O + 1 Acyl sn glycero 3 phosphoethanolamine dodecanoyl ⇌ H + Glycerophosphoethanolamine + ddca  (cytosol_0)
   Genes: RefSeq.1165092.3.ALYD01000078.CDS.1054.1809.rev or (fig|1165092.3.peg.2274) or RefSeq.1165092.3.ALYD01000180.CDS.644.907.fwd or (fig|1165092.3.peg.3027) or RefSeq.1165092.3.ALYD01000161.CDS.1.615.fwd or RefSeq.1165092.3.ALYD01000030.CDS.26443.27387.rev

1366. sn Glycero 3 phosphoethanolamine glycerophosphohydrolase (modelB_rxn01073_c0)
   H2O + Glycerophosphoethanolamine → H + Glycerol 3 phosphate + Aminoethanol  (cytosol_0)
   Genes: (fig|1165092.3.peg.1092) or RefSeq.1165092.3.ALYD01000009.CDS.23873.24664.rev

1367. ethanolamine ammonia lyase acetaldehyde forming (modelB_rxn00539_c0)
   Aminoethanol → NH3 + Acetaldehyde  (cytosol_0)
   Genes: (fig|1165092.3.peg.593) or RefSeq.1165092.3.ALYD01000004.CDS.68575.70011.rev

1368. Lysophospholipase L1 2 acylglycerophosphoethanolamine n C14 1 periplasm (modelB_rxn08805_c0)
   H2O + 1 Acyl sn glycero 3 phosphoethanolamine tetradec 7 enoyl ⇌ H + Glycerophosphoethanolamine + tetradecenoate  (cytosol_0)
   Genes: RefSeq.1165092.3.ALYD01000078.CDS.1054.1809.rev or (fig|1165092.3.peg.2274) or RefSeq.1165092.3.ALYD01000180.CDS.644.907.fwd or (fig|1165092.3.peg.3027) or RefSeq.1165092.3.ALYD01000161.CDS.1.615.fwd or RefSeq.1165092.3.ALYD01000030.CDS.26443.27387.rev

1369. Lysophospholipase L2 2 acylglycerophosphoethanolamine n C16 1 (modelB_rxn08842_c0)
   H2O + 2 Acyl sn glycero 3 phosphoethanolamine hexadec 9 enoyl ⇌ H + Glycerophosphoethanolamine + hexadecenoate  (cytosol_0)
   Genes: RefSeq.1165092.3.ALYD01000078.CDS.1054.1809.rev or (fig|1165092.3.peg.2274) or RefSeq.1165092.3.ALYD01000180.CDS.644.907.fwd or (fig|1165092.3.peg.3027) or RefSeq.1165092.3.ALYD01000161.CDS.1.615.fwd or RefSeq.1165092.3.ALYD01000030.CDS.26443.27387.rev

1370. Lysophospholipase L1 2 acylglycerophosphoglycerol n C16 1 periplasm (modelB_rxn08814_c0)
   H2O + 1 Acyl sn glycero 3 phosphoglycerol hexadec 9 enoyl ⇌ H + Glycerophosphoglycerol + hexadecenoate  (cytosol_0)
   Genes: RefSeq.1165092.3.ALYD01000078.CDS.1054.1809.rev or (fig|1165092.3.peg.2274) or RefSeq.1165092.3.ALYD01000180.CDS.644.907.fwd or (fig|1165092.3.peg.3027) or RefSeq.1165092.3.ALYD01000161.CDS.1.615.fwd or RefSeq.1165092.3.ALYD01000030.CDS.26443.27387.rev

1371. Glycerophosphodiester phosphodiesterase (modelB_rxn08669_c0)
   H2O + Glycerophosphoglycerol → H + Glycerol 3 phosphate + Glycerol  (cytosol_0)
   Genes: (fig|1165092.3.peg.1092) or RefSeq.1165092.3.ALYD01000009.CDS.23873.24664.rev

1372. isotetradecanoyl cardiolipin synthase (modelB_rxn10339_c0)
   2 Diisotetradecanoylphosphatidylglycerol ⇌ Glycerol + Isotetradecanoylcardiolipin B subtilis  (cytosol_0)
   Genes: fig|1165092.3.peg.1884

1373. anteisopentadecanoyl cardiolipin synthase (modelB_rxn10341_c0)
   2 Dianteisopentadecanoylphosphatidylglycerol ⇌ Glycerol + Anteisopentadecanoylcardiolipin B subtilis  (cytosol_0)
   Genes: fig|1165092.3.peg.1884

1374. Lysophospholipase L2 2 acylglycerophosphoglycerol n C12 0 (modelB_rxn08845_c0)
   H2O + 2 Acyl sn glycero 3 phosphoglycerol dodecanoyl ⇌ H + ddca + Glycerophosphoglycerol  (cytosol_0)
   Genes: RefSeq.1165092.3.ALYD01000078.CDS.1054.1809.rev or (fig|1165092.3.peg.2274) or RefSeq.1165092.3.ALYD01000180.CDS.644.907.fwd or (fig|1165092.3.peg.3027) or RefSeq.1165092.3.ALYD01000161.CDS.1.615.fwd or RefSeq.1165092.3.ALYD01000030.CDS.26443.27387.rev

1375. Lysophospholipase L1 2 acylglycerophosphoglycerol n C12 0 periplasm (modelB_rxn08810_c0)
   H2O + 1 Acyl sn glycero 3 phosphoglycerol dodecanoyl ⇌ H + ddca + Glycerophosphoglycerol  (cytosol_0)
   Genes: RefSeq.1165092.3.ALYD01000078.CDS.1054.1809.rev or (fig|1165092.3.peg.2274) or RefSeq.1165092.3.ALYD01000180.CDS.644.907.fwd or (fig|1165092.3.peg.3027) or RefSeq.1165092.3.ALYD01000161.CDS.1.615.fwd or RefSeq.1165092.3.ALYD01000030.CDS.26443.27387.rev

1376. Lysophospholipase L1 2 acylglycerophosphoglycerol n C18 0 periplasm (modelB_rxn08815_c0)
   H2O + 1 Acyl sn glycero 3 phosphoglycerol octadecanoyl ⇌ H + ocdca + Glycerophosphoglycerol  (cytosol_0)
   Genes: RefSeq.1165092.3.ALYD01000078.CDS.1054.1809.rev or (fig|1165092.3.peg.2274) or RefSeq.1165092.3.ALYD01000180.CDS.644.907.fwd or (fig|1165092.3.peg.3027) or RefSeq.1165092.3.ALYD01000161.CDS.1.615.fwd or RefSeq.1165092.3.ALYD01000030.CDS.26443.27387.rev

1377. Lysophospholipase L2 2 acylglycerophosphoglycerol n C18 0 (modelB_rxn08850_c0)
   H2O + 2 Acyl sn glycero 3 phosphoglycerol octadecanoyl ⇌ H + ocdca + Glycerophosphoglycerol  (cytosol_0)
   Genes: RefSeq.1165092.3.ALYD01000078.CDS.1054.1809.rev or (fig|1165092.3.peg.2274) or RefSeq.1165092.3.ALYD01000180.CDS.644.907.fwd or (fig|1165092.3.peg.3027) or RefSeq.1165092.3.ALYD01000161.CDS.1.615.fwd or RefSeq.1165092.3.ALYD01000030.CDS.26443.27387.rev

1378. Lysophospholipase L1 2 acylglycerophosphoglycerol n C14 1 periplasm (modelB_rxn08812_c0)
   H2O + 1 Acyl sn glycero 3 phosphoglycerol tetradec 7 enoyl ⇌ H + Glycerophosphoglycerol + tetradecenoate  (cytosol_0)
   Genes: RefSeq.1165092.3.ALYD01000078.CDS.1054.1809.rev or (fig|1165092.3.peg.2274) or RefSeq.1165092.3.ALYD01000180.CDS.644.907.fwd or (fig|1165092.3.peg.3027) or RefSeq.1165092.3.ALYD01000161.CDS.1.615.fwd or RefSeq.1165092.3.ALYD01000030.CDS.26443.27387.rev

1379. Lysophospholipase L2 2 acylglycerophosphoglycerol n C14 0 (modelB_rxn08846_c0)
   H2O + 2 Acyl sn glycero 3 phosphoglycerol tetradecanoyl ⇌ H + Glycerophosphoglycerol + Myristic acid  (cytosol_0)
   Genes: RefSeq.1165092.3.ALYD01000078.CDS.1054.1809.rev or (fig|1165092.3.peg.2274) or RefSeq.1165092.3.ALYD01000180.CDS.644.907.fwd or (fig|1165092.3.peg.3027) or RefSeq.1165092.3.ALYD01000161.CDS.1.615.fwd or RefSeq.1165092.3.ALYD01000030.CDS.26443.27387.rev

1380. Lysophospholipase L2 2 acylglycerophosphoglycerol n C18 1 (modelB_rxn08851_c0)
   H2O + 2 Acyl sn glycero 3 phosphoglycerol octadec 11 enoyl ⇌ H + Glycerophosphoglycerol + octadecenoate  (cytosol_0)
   Genes: RefSeq.1165092.3.ALYD01000078.CDS.1054.1809.rev or (fig|1165092.3.peg.2274) or RefSeq.1165092.3.ALYD01000180.CDS.644.907.fwd or (fig|1165092.3.peg.3027) or RefSeq.1165092.3.ALYD01000161.CDS.1.615.fwd or RefSeq.1165092.3.ALYD01000030.CDS.26443.27387.rev

1381. Lysophospholipase L1 2 acylglycerophosphoglycerol n C14 0 periplasm (modelB_rxn08811_c0)
   H2O + 1 Acyl sn glycero 3 phosphoglycerol tetradecanoyl ⇌ H + Glycerophosphoglycerol + Myristic acid  (cytosol_0)
   Genes: RefSeq.1165092.3.ALYD01000078.CDS.1054.1809.rev or (fig|1165092.3.peg.2274) or RefSeq.1165092.3.ALYD01000180.CDS.644.907.fwd or (fig|1165092.3.peg.3027) or RefSeq.1165092.3.ALYD01000161.CDS.1.615.fwd or RefSeq.1165092.3.ALYD01000030.CDS.26443.27387.rev

1382. Lysophospholipase L1 2 acylglycerophosphoglycerol n C18 1 periplasm (modelB_rxn08816_c0)
   H2O + 1 Acyl sn glycero 3 phosphoglycerol octadec 11 enoyl ⇌ H + Glycerophosphoglycerol + octadecenoate  (cytosol_0)
   Genes: RefSeq.1165092.3.ALYD01000078.CDS.1054.1809.rev or (fig|1165092.3.peg.2274) or RefSeq.1165092.3.ALYD01000180.CDS.644.907.fwd or (fig|1165092.3.peg.3027) or RefSeq.1165092.3.ALYD01000161.CDS.1.615.fwd or RefSeq.1165092.3.ALYD01000030.CDS.26443.27387.rev

1383. Lysophospholipase L2 2 acylglycerophosphoglycerol n C16 1 (modelB_rxn08849_c0)
   H2O + 2 Acyl sn glycero 3 phosphoglycerol hexadec 9 enoyl ⇌ H + Glycerophosphoglycerol + hexadecenoate  (cytosol_0)
   Genes: RefSeq.1165092.3.ALYD01000078.CDS.1054.1809.rev or (fig|1165092.3.peg.2274) or RefSeq.1165092.3.ALYD01000180.CDS.644.907.fwd or (fig|1165092.3.peg.3027) or RefSeq.1165092.3.ALYD01000161.CDS.1.615.fwd or RefSeq.1165092.3.ALYD01000030.CDS.26443.27387.rev

1384. diacylglycerol kinase n C18 0 (modelB_rxn08299_c0)
   ATP + 1 2 Diacyl sn glycerol dioctadecanoyl ⇌ ADP + 1 2 dioctadecanoyl sn glycerol 3 phosphate  (cytosol_0)
   Genes: (fig|1165092.3.peg.1033) or RefSeq.1165092.3.ALYD01000008.CDS.61471.61884.rev

1385. 13 methyl tetra decanoyl ACP acyl carrier protein transferase (modelB_rxn05453_c0)
   CoA + 2 H + 13 methyl tetra decanoyl ACP ⇌ fa3coa + ACP  (cytosol_0)
   Genes: fig|1165092.3.peg.1987

1386. isopentadecanoyl 1 acylglycerol 3 phosphate O acyltransferase (modelB_rxn10217_c0)
   fa3coa + 1 isopentadecanoyl sn glycerol 3 phosphate → CoA + H + 1 2 diisopentadecanoyl sn glycerol 3 phosphate  (cytosol_0)
   Genes: RefSeq_._1165092_._3_._ALYD01000011_._CDS_._91240_._92004_._fwd

1387. isopentadecanoyl Diacylglycerol kinase (modelB_rxn10256_c0)
   ATP + 1 2 Diisopentadecanoyl sn glycerol ⇌ ADP + 1 2 diisopentadecanoyl sn glycerol 3 phosphate  (cytosol_0)
   Genes: (fig|1165092.3.peg.1033) or RefSeq.1165092.3.ALYD01000008.CDS.61471.61884.rev

1388. isopentadecanoyl phosphatidate cytidylyltransferase (modelB_rxn10223_c0)
   CTP + 1 2 diisopentadecanoyl sn glycerol 3 phosphate ⇌ PPi + H + CDP 1 2 diisopentadecanoylglycerol  (cytosol_0)
   Genes: fig|1165092.3.peg.109

1389. isopentadecanoyl CDPdiacylglycerol serine O phosphatidyltransferase (modelB_rxn10229_c0)
   L Serine + CDP 1 2 diisopentadecanoylglycerol → CMP + 2 H + Diisopentadecanoylphosphatidylserine  (cytosol_0)
   Genes: fig|1165092.3.peg.732

1390. isopentadecanoyl phosphatidylserine decarboxylase (modelB_rxn10235_c0)
   2 H + Diisopentadecanoylphosphatidylserine ⇌ CO2 + Diisopentadecanoylphosphatidylethanolamine  (cytosol_0)
   Genes: (fig|1165092.3.peg.733) or RefSeq.1165092.3.ALYD01000005.CDS.85886.86707.fwd

1391. 2 methylbutanoyl CoA acyl carrier protein transferase (modelB_rxn05358_c0)
   2 Methylbutyryl CoA + ACP ⇌ CoA + H + 2 methylbutyryl ACP  (cytosol_0)
   Genes: fig|1165092.3.peg.1987

1392. 4 methyl 3 oxo hexanoyl ACP malonyl acyl carrier protein C acyltransferase decarboxylating (modelB_rxn05359_c0)
   Malonyl acyl carrierprotein + 2 methylbutyryl ACP → CO2 + ACP + 4 methyl 3 oxo hexanoyl ACP  (cytosol_0)
   Genes: (fig|1165092.3.peg.1989) and (fig|1165092.3.peg.1985)

1393. 2 methylpropionyl CoA acyl carrier protein transferase (modelB_rxn05408_c0)
   Isobutyryl CoA + ACP ⇌ CoA + H + isobutyryl ACP  (cytosol_0)
   Genes: fig|1165092.3.peg.1987

1394. 2 methylpropionyl ACP malonyl acyl carrier protein C acyltransferase decarboxylating (modelB_rxn05409_c0)
   Malonyl acyl carrierprotein + isobutyryl ACP → CO2 + ACP + 4 methyl 3 oxo pentanoyl ACP  (cytosol_0)
   Genes: (fig|1165092.3.peg.1989) and (fig|1165092.3.peg.1985)

1395. Acyl carrier protein acetyltransferase (modelB_rxn05458_c0)
   CoA + H + hexadecanoyl acp ⇌ Palmitoyl CoA + ACP  (cytosol_0)
   Genes: fig|1165092.3.peg.1987

1396. Palmitoyl CoA retinol O acyltransferase (modelB_rxn01701_c0)
   Palmitoyl CoA + Retinol ⇌ CoA + Retinol palmitate  (cytosol_0)
   Genes: (fig|1165092.3.peg.1639) or RefSeq.1165092.3.ALYD01000016.CDS.9608.10603.rev

1397. Palmitoyl CoA retinol O acyltransferase (modelB_rxn11892_c0)
   Palmitoyl CoA + 11 cis Retinol ⇌ CoA + 11 cis Retinyl palmitate  (cytosol_0)
   Genes: (fig|1165092.3.peg.1639) or RefSeq.1165092.3.ALYD01000016.CDS.9608.10603.rev

1398. palmitoyl 1 acylglycerol 3 phosphate O acyltransferase (modelB_rxn10211_c0)
   Palmitoyl CoA + 1 hexadecanoyl sn glycerol 3 phosphate → CoA + 1 2 dihexadecanoyl sn glycerol 3 phosphate  (cytosol_0)
   Genes: RefSeq_._1165092_._3_._ALYD01000011_._CDS_._91240_._92004_._fwd

1399. diacylglycerol kinase n C16 0 (modelB_rxn08297_c0)
   ATP + 1 2 Diacyl sn glycerol dihexadecanoyl ⇌ ADP + 1 2 dihexadecanoyl sn glycerol 3 phosphate  (cytosol_0)
   Genes: (fig|1165092.3.peg.1033) or RefSeq.1165092.3.ALYD01000008.CDS.61471.61884.rev

1400. CDP diacylglycerol synthetase n C16 0 (modelB_rxn08309_c0)
   CTP + 1 2 dihexadecanoyl sn glycerol 3 phosphate ⇌ PPi + H + CDP 1 2 dihexadecanoylglycerol  (cytosol_0)
   Genes: fig|1165092.3.peg.109

1401. Phosphatidylserine syntase n C16 0 (modelB_rxn09208_c0)
   L Serine + CDP 1 2 dihexadecanoylglycerol → CMP + 2 H + phosphatidylserine dihexadecanoyl  (cytosol_0)
   Genes: fig|1165092.3.peg.732

1402. Phosphatidylserine decarboxylase n C16 0 (modelB_rxn09200_c0)
   2 H + phosphatidylserine dihexadecanoyl ⇌ CO2 + phosphatidylethanolamine dihexadecanoyl  (cytosol_0)
   Genes: (fig|1165092.3.peg.733) or RefSeq.1165092.3.ALYD01000005.CDS.85886.86707.fwd

1403. 14 methyl hexa decanoyl ACP acyl carrier protein transferase (modelB_rxn05452_c0)
   CoA + 2 H + 14 methyl hexa decanoyl ACP ⇌ fa12coa + ACP  (cytosol_0)
   Genes: fig|1165092.3.peg.1987

1404. Malonyl CoA acyl carrier protein S malonyltransferase (modelB_rxn05465_c0)
   H + Malonyl CoA + ACP ⇌ CoA + Malonyl acyl carrierprotein  (cytosol_0)
   Genes: fig|1165092.3.peg.1987

1405. 7 methyl octanoyl ACP malonyl acyl carrier protein C acyltransferase decarboxylating (modelB_rxn05392_c0)
   Malonyl acyl carrierprotein + 7 methyl octanoyl ACP → CO2 + ACP + 9 methyl 3 oxo decanoyl ACP  (cytosol_0)
   Genes: (fig|1165092.3.peg.1989) and (fig|1165092.3.peg.1985)

1406. 12 methyl tetra decanoyl ACP acyl carrier protein transferase (modelB_rxn05451_c0)
   CoA + 2 H + 12 methyl tetra decanoyl ACP ⇌ fa4coa + ACP  (cytosol_0)
   Genes: fig|1165092.3.peg.1987

1407. anteisopentadecanoyl 1 acylglycerol 3 phosphate O acyltransferase (modelB_rxn10218_c0)
   fa4coa + 1 anteisopentadecanoyl sn glycerol 3 phosphate → CoA + H + 1 2 dianteisopentadecanoyl sn glycerol 3 phosphate  (cytosol_0)
   Genes: RefSeq_._1165092_._3_._ALYD01000011_._CDS_._91240_._92004_._fwd

1408. anteisopentadecanoyl phosphatidate cytidylyltransferase (modelB_rxn10224_c0)
   CTP + 1 2 dianteisopentadecanoyl sn glycerol 3 phosphate ⇌ PPi + H + CDP 1 2 dianteisopentadecanoylglycerol  (cytosol_0)
   Genes: fig|1165092.3.peg.109

1409. anteisopentadecanoyl CDPdiacylglycerol serine O phosphatidyltransferase (modelB_rxn10230_c0)
   L Serine + CDP 1 2 dianteisopentadecanoylglycerol → CMP + 2 H + Dianteisopentadecanoylphosphatidylserine  (cytosol_0)
   Genes: fig|1165092.3.peg.732

1410. anteisopentadecanoyl phosphatidylserine decarboxylase (modelB_rxn10236_c0)
   2 H + Dianteisopentadecanoylphosphatidylserine ⇌ CO2 + Dianteisopentadecanoylphosphatidylethanolamine  (cytosol_0)
   Genes: (fig|1165092.3.peg.733) or RefSeq.1165092.3.ALYD01000005.CDS.85886.86707.fwd

1411. anteisopentadecanoyl Diacylglycerol kinase (modelB_rxn10257_c0)
   ATP + 1 2 Dianteisopentadecanoyl sn glycerol ⇌ ADP + 1 2 dianteisopentadecanoyl sn glycerol 3 phosphate  (cytosol_0)
   Genes: (fig|1165092.3.peg.1033) or RefSeq.1165092.3.ALYD01000008.CDS.61471.61884.rev

1412. 12 methyl tridecanoyl ACP acyl carrier protein transferase (modelB_rxn05455_c0)
   CoA + 2 H + 12 methyl tridecanoyl ACP ⇌ fa1coa + ACP  (cytosol_0)
   Genes: fig|1165092.3.peg.1987

1413. isotetradecanoyl 1 acylglycerol 3 phosphate O acyltransferase (modelB_rxn10216_c0)
   fa1coa + 1 isotetradecanoyl sn glycerol 3 phosphate → CoA + H + 1 2 diisotetradecanoyl sn glycerol 3 phosphate  (cytosol_0)
   Genes: RefSeq_._1165092_._3_._ALYD01000011_._CDS_._91240_._92004_._fwd

1414. isotetradecanoyl phosphatidate cytidylyltransferase (modelB_rxn10222_c0)
   CTP + 1 2 diisotetradecanoyl sn glycerol 3 phosphate ⇌ PPi + H + CDP 1 2 diisotetradecanoylglycerol  (cytosol_0)
   Genes: fig|1165092.3.peg.109

1415. isotetradecanoyl CDPdiacylglycerol serine O phosphatidyltransferase (modelB_rxn10228_c0)
   L Serine + CDP 1 2 diisotetradecanoylglycerol → CMP + 2 H + Diisotetradecanoylphosphatidylserine  (cytosol_0)
   Genes: fig|1165092.3.peg.732

1416. isotetradecanoyl phosphatidylserine decarboxylase (modelB_rxn10234_c0)
   2 H + Diisotetradecanoylphosphatidylserine ⇌ CO2 + Diisotetradecanoylphosphatidylethanolamine  (cytosol_0)
   Genes: (fig|1165092.3.peg.733) or RefSeq.1165092.3.ALYD01000005.CDS.85886.86707.fwd

1417. isotetradecanoyl Diacylglycerol kinase (modelB_rxn10255_c0)
   ATP + 1 2 Diisotetradecanoyl sn glycerol ⇌ ADP + 1 2 diisotetradecanoyl sn glycerol 3 phosphate  (cytosol_0)
   Genes: (fig|1165092.3.peg.1033) or RefSeq.1165092.3.ALYD01000008.CDS.61471.61884.rev

1418. acetyl CoA acyl carrier protein S acetyltransferase (modelB_rxn05349_c0)
   Acetyl CoA + ACP ⇌ CoA + Acetyl ACP  (cytosol_0)
   Genes: (fig|1165092.3.peg.1989) and (fig|1165092.3.peg.1985)

1419. Acyl acyl carrier protein malonyl acyl carrier protein C acyltransferase decarboxylating (modelB_rxn05347_c0)
   Malonyl acyl carrierprotein + Acetyl ACP → CO2 + Acetoacetyl ACP + ACP  (cytosol_0)
   Genes: (fig|1165092.3.peg.1989) and (fig|1165092.3.peg.1985)

1420. 3R 3 Hydroxybutanoyl acyl carrier protein NADP oxidoreductase (modelB_rxn05339_c0)
   NADP + R 3 Hydroxybutanoyl acyl carrier protein ⇌ NADPH + Acetoacetyl ACP  (cytosol_0)
   Genes: (fig|1165092.3.peg.2472) or (fig|1165092.3.peg.1704) or (fig|1165092.3.peg.1494) or (fig|1165092.3.peg.2720) or (fig|1165092.3.peg.1183) or (fig|1165092.3.peg.435) or (fig|1165092.3.peg.1986) or (fig|1165092.3.peg.2417) or (fig|1165092.3.peg.696) or (fig|1165092.3.peg.798)

1421. Fatty acid biosynthesis n C18 0 (modelB_rxn10954_c0)
   16 NADPH + 15 H + Acetoacetyl ACP + 7 Malonyl acyl carrierprotein → 8 H2O + 16 NADP + 7 CO2 + 7 ACP + Octadecanoyl ACP  (cytosol_0)
   Genes: unknown gene

1422. 15 methyl hexa decanoyl ACP acyl carrier protein transferase (modelB_rxn05454_c0)
   CoA + 2 H + 15 methyl hexa decanoyl ACP ⇌ fa11coa + ACP  (cytosol_0)
   Genes: fig|1165092.3.peg.1987

1423. 14 methyl pentadecanoyl ACP acyl carrier protein transferase (modelB_rxn05456_c0)
   CoA + 2 H + 14 methyl pentadecanoyl ACP ⇌ fa6coa + ACP  (cytosol_0)
   Genes: fig|1165092.3.peg.1987

1424. isohexadecanoyl 1 acylglycerol 3 phosphate O acyltransferase (modelB_rxn10219_c0)
   fa6coa + 1 isohexadecanoyl sn glycerol 3 phosphate → CoA + H + 1 2 diisohexadecanoyl sn glycerol 3 phosphate  (cytosol_0)
   Genes: RefSeq_._1165092_._3_._ALYD01000011_._CDS_._91240_._92004_._fwd

1425. isohexadecanoyl phosphatidate cytidylyltransferase (modelB_rxn10225_c0)
   CTP + 1 2 diisohexadecanoyl sn glycerol 3 phosphate ⇌ PPi + H + CDP 1 2 diisohexadecanoylglycerol  (cytosol_0)
   Genes: fig|1165092.3.peg.109

1426. isohexadecanoyl CDPdiacylglycerol serine O phosphatidyltransferase (modelB_rxn10231_c0)
   L Serine + CDP 1 2 diisohexadecanoylglycerol → CMP + 2 H + Diisohexadecanoylphosphatidylserine  (cytosol_0)
   Genes: fig|1165092.3.peg.732

1427. isohexadecanoyl phosphatidylserine decarboxylase (modelB_rxn10237_c0)
   2 H + Diisohexadecanoylphosphatidylserine ⇌ CO2 + Diisohexadecanoylphosphatidylethanolamine  (cytosol_0)
   Genes: (fig|1165092.3.peg.733) or RefSeq.1165092.3.ALYD01000005.CDS.85886.86707.fwd

1428. isohexadecanoyl Diacylglycerol kinase (modelB_rxn10258_c0)
   ATP + 1 2 Diisohexadecanoyl sn glycerol ⇌ ADP + 1 2 diisohexadecanoyl sn glycerol 3 phosphate  (cytosol_0)
   Genes: (fig|1165092.3.peg.1033) or RefSeq.1165092.3.ALYD01000008.CDS.61471.61884.rev

1429. 3 methylbutanoyl CoA acyl carrier protein transferase (modelB_rxn05383_c0)
   Isovaleryl CoA + ACP ⇌ CoA + H + isovaleryl ACP  (cytosol_0)
   Genes: fig|1165092.3.peg.1987

1430. 3 methylbutanoyl ACP malonyl acyl carrier protein C acyltransferase decarboxylating (modelB_rxn05384_c0)
   Malonyl acyl carrierprotein + isovaleryl ACP → CO2 + ACP + 5 methyl 3 oxo hexanoyl ACP  (cytosol_0)
   Genes: (fig|1165092.3.peg.1989) and (fig|1165092.3.peg.1985)

1431. 5 methyl 3 oxo hexanoyl ACP NADP oxidoreductase (modelB_rxn05385_c0)
   NADPH + H + 5 methyl 3 oxo hexanoyl ACP ⇌ NADP + 5 methyl 3 hydroxy hexanoyl ACP  (cytosol_0)
   Genes: (fig|1165092.3.peg.2472) or (fig|1165092.3.peg.1704) or (fig|1165092.3.peg.1494) or (fig|1165092.3.peg.2720) or (fig|1165092.3.peg.1183) or (fig|1165092.3.peg.435) or (fig|1165092.3.peg.1986) or (fig|1165092.3.peg.2417) or (fig|1165092.3.peg.696) or (fig|1165092.3.peg.798)

1432. 5 methyl 3 hydroxy hexanoyl ACP hydro lyase (modelB_rxn05386_c0)
   5 methyl 3 hydroxy hexanoyl ACP → H2O + 5 methyl trans hex 2 enoyl ACP  (cytosol_0)
   Genes: unknown gene

1433. 5 methyl trans hex 2 enoyl ACP NAD oxidoreductase A specific (modelB_rxn05439_c0)
   NADH + H + 5 methyl trans hex 2 enoyl ACP → NAD + 5 methyl hexanoyl ACP  (cytosol_0)
   Genes: unknown gene

1434. 5 methyl hexanoyl ACP malonyl acyl carrier protein C acyltransferase decarboxylating (modelB_rxn05388_c0)
   Malonyl acyl carrierprotein + 5 methyl hexanoyl ACP → CO2 + ACP + 7 methyl 3 oxo octanoyl ACP  (cytosol_0)
   Genes: (fig|1165092.3.peg.1989) and (fig|1165092.3.peg.1985)

1435. 7 methyl 3 oxo octanoyl ACP NADP oxidoreductase (modelB_rxn05389_c0)
   NADPH + H + 7 methyl 3 oxo octanoyl ACP ⇌ NADP + 7 methyl 3 hydroxy octanoyl ACP  (cytosol_0)
   Genes: (fig|1165092.3.peg.2472) or (fig|1165092.3.peg.1704) or (fig|1165092.3.peg.1494) or (fig|1165092.3.peg.2720) or (fig|1165092.3.peg.1183) or (fig|1165092.3.peg.435) or (fig|1165092.3.peg.1986) or (fig|1165092.3.peg.2417) or (fig|1165092.3.peg.696) or (fig|1165092.3.peg.798)

1436. 7 methyl 3 hydroxy octanoyl ACP hydro lyase (modelB_rxn05390_c0)
   7 methyl 3 hydroxy octanoyl ACP → H2O + 7 methyl trans oct 2 enoyl ACP  (cytosol_0)
   Genes: unknown gene

1437. 7 methyl trans oct 2 enoyl ACP NAD oxidoreductase A specific (modelB_rxn05440_c0)
   NADH + H + 7 methyl trans oct 2 enoyl ACP → NAD + 7 methyl octanoyl ACP  (cytosol_0)
   Genes: unknown gene

1438. 1 octadecanoyl sn glycerol 3 phosphate O acyltransferase n C18 0 (modelB_rxn08088_c0)
   2 H + Octadecanoyl ACP + 1 octadecanoyl sn glycerol 3 phosphate → ACP + 1 2 dioctadecanoyl sn glycerol 3 phosphate  (cytosol_0)
   Genes: RefSeq_._1165092_._3_._ALYD01000011_._CDS_._91240_._92004_._fwd

1439. 9 methyl 3 oxo decanoyl ACP NADP oxidoreductase (modelB_rxn05393_c0)
   NADPH + H + 9 methyl 3 oxo decanoyl ACP ⇌ NADP + 9 methyl 3 hydroxy decanoyl ACP  (cytosol_0)
   Genes: (fig|1165092.3.peg.2472) or (fig|1165092.3.peg.1704) or (fig|1165092.3.peg.1494) or (fig|1165092.3.peg.2720) or (fig|1165092.3.peg.1183) or (fig|1165092.3.peg.435) or (fig|1165092.3.peg.1986) or (fig|1165092.3.peg.2417) or (fig|1165092.3.peg.696) or (fig|1165092.3.peg.798)

1440. 9 methyl 3 hydroxy decanoyl ACP hydro lyase (modelB_rxn05394_c0)
   9 methyl 3 hydroxy decanoyl ACP → H2O + 9 methyl trans dec 2 enoyl ACP  (cytosol_0)
   Genes: unknown gene

1441. 9 methyl trans dec 2 enoyl ACP NAD oxidoreductase A specific (modelB_rxn05441_c0)
   NADH + H + 9 methyl trans dec 2 enoyl ACP → NAD + 9 methyl decanoyl ACP  (cytosol_0)
   Genes: unknown gene

1442. 9 methyl decanoyl ACP malonyl acyl carrier protein C acyltransferase decarboxylating (modelB_rxn05396_c0)
   Malonyl acyl carrierprotein + 9 methyl decanoyl ACP → CO2 + ACP + 11 methyl 3 oxo dodecanoyl ACP  (cytosol_0)
   Genes: (fig|1165092.3.peg.1989) and (fig|1165092.3.peg.1985)

1443. 11 methyl 3 oxo dodecanoyl ACP NADP oxidoreductase (modelB_rxn05397_c0)
   NADPH + H + 11 methyl 3 oxo dodecanoyl ACP ⇌ NADP + 11 methyl 3 hydroxy dodecanoyl ACP  (cytosol_0)
   Genes: (fig|1165092.3.peg.2472) or (fig|1165092.3.peg.1704) or (fig|1165092.3.peg.1494) or (fig|1165092.3.peg.2720) or (fig|1165092.3.peg.1183) or (fig|1165092.3.peg.435) or (fig|1165092.3.peg.1986) or (fig|1165092.3.peg.2417) or (fig|1165092.3.peg.696) or (fig|1165092.3.peg.798)

1444. 11 methyl 3 hydroxy dodecanoyl ACP hydro lyase (modelB_rxn05398_c0)
   11 methyl 3 hydroxy dodecanoyl ACP → H2O + 11 methyl trans dodec 2 enoyl ACP  (cytosol_0)
   Genes: unknown gene

1445. 11 methyl trans dodec 2 enoyl ACP NAD oxidoreductase A specific (modelB_rxn05442_c0)
   NADH + H + 11 methyl trans dodec 2 enoyl ACP → NAD + 11 methyl dodecanoyl ACP  (cytosol_0)
   Genes: unknown gene

1446. 11 methyl dodecanoyl ACP malonyl acyl carrier protein C acyltransferase decarboxylating (modelB_rxn05400_c0)
   Malonyl acyl carrierprotein + 11 methyl dodecanoyl ACP → CO2 + ACP + 13 methyl 3 oxo tetra decanoyl ACP  (cytosol_0)
   Genes: (fig|1165092.3.peg.1989) and (fig|1165092.3.peg.1985)

1447. 13 methyl 3 oxo tetra decanoyl ACP NADP oxidoreductase (modelB_rxn05401_c0)
   NADPH + H + 13 methyl 3 oxo tetra decanoyl ACP ⇌ NADP + 13 methyl 3 hydroxy tetra decanoyl ACP  (cytosol_0)
   Genes: (fig|1165092.3.peg.2472) or (fig|1165092.3.peg.1704) or (fig|1165092.3.peg.1494) or (fig|1165092.3.peg.2720) or (fig|1165092.3.peg.1183) or (fig|1165092.3.peg.435) or (fig|1165092.3.peg.1986) or (fig|1165092.3.peg.2417) or (fig|1165092.3.peg.696) or (fig|1165092.3.peg.798)

1448. 13 methyl 3 hydroxy tetra decanoyl ACP hydro lyase (modelB_rxn05402_c0)
   13 methyl 3 hydroxy tetra decanoyl ACP → H2O + 13 methyl trans tetra dec 2 enoyl ACP  (cytosol_0)
   Genes: unknown gene

1449. 13 methyl trans tetra dec 2 enoyl ACP NAD oxidoreductase A specific (modelB_rxn05443_c0)
   NADH + H + 13 methyl trans tetra dec 2 enoyl ACP → NAD + 13 methyl tetra decanoyl ACP  (cytosol_0)
   Genes: unknown gene

1450. 13 methyl tetra decanoyl ACP malonyl acyl carrier protein C acyltransferase decarboxylating (modelB_rxn05404_c0)
   Malonyl acyl carrierprotein + 13 methyl tetra decanoyl ACP → CO2 + ACP + 15 methyl 3 oxo hexa decanoyl ACP  (cytosol_0)
   Genes: (fig|1165092.3.peg.1989) and (fig|1165092.3.peg.1985)

1451. 15 methyl 3 oxo hexa decanoyl ACP NADP oxidoreductase (modelB_rxn05405_c0)
   NADPH + H + 15 methyl 3 oxo hexa decanoyl ACP ⇌ NADP + 15 methyl 3 hydroxy hexa decanoyl ACP  (cytosol_0)
   Genes: (fig|1165092.3.peg.2472) or (fig|1165092.3.peg.1704) or (fig|1165092.3.peg.1494) or (fig|1165092.3.peg.2720) or (fig|1165092.3.peg.1183) or (fig|1165092.3.peg.435) or (fig|1165092.3.peg.1986) or (fig|1165092.3.peg.2417) or (fig|1165092.3.peg.696) or (fig|1165092.3.peg.798)

1452. 15 methyl 3 hydroxy hexa decanoyl ACP hydro lyase (modelB_rxn05406_c0)
   15 methyl 3 hydroxy hexa decanoyl ACP → H2O + 15 methyl trans hexa dec 2 enoyl ACP  (cytosol_0)
   Genes: unknown gene

1453. 15 methyl trans hexa dec 2 enoyl ACP NAD oxidoreductase A specific (modelB_rxn05444_c0)
   NADH + H + 15 methyl trans hexa dec 2 enoyl ACP → NAD + 15 methyl hexa decanoyl ACP  (cytosol_0)
   Genes: unknown gene

1454. 6 methyl octanoyl ACP malonyl acyl carrier protein C acyltransferase decarboxylating (modelB_rxn05367_c0)
   Malonyl acyl carrierprotein + 6 methyl octanoyl ACP → CO2 + ACP + 8 methyl 3 oxo decanoyl ACP  (cytosol_0)
   Genes: (fig|1165092.3.peg.1989) and (fig|1165092.3.peg.1985)

1455. 8 methyl 3 oxo decanoyl ACP NADP oxidoreductase (modelB_rxn05368_c0)
   NADPH + H + 8 methyl 3 oxo decanoyl ACP ⇌ NADP + 8 methyl 3 hydroxy decanoyl ACP  (cytosol_0)
   Genes: (fig|1165092.3.peg.2472) or (fig|1165092.3.peg.1704) or (fig|1165092.3.peg.1494) or (fig|1165092.3.peg.2720) or (fig|1165092.3.peg.1183) or (fig|1165092.3.peg.435) or (fig|1165092.3.peg.1986) or (fig|1165092.3.peg.2417) or (fig|1165092.3.peg.696) or (fig|1165092.3.peg.798)

1456. 8 methyl 3 hydroxy decanoyl ACP hydro lyase (modelB_rxn05369_c0)
   8 methyl 3 hydroxy decanoyl ACP → H2O + 8 methyl trans dec 2 enoyl ACP  (cytosol_0)
   Genes: unknown gene

1457. 8 methyl trans dec 2 enoyl ACP NAD oxidoreductase A specific (modelB_rxn05435_c0)
   NADH + H + 8 methyl trans dec 2 enoyl ACP → NAD + 8 methyl decanoyl ACP  (cytosol_0)
   Genes: unknown gene

1458. 8 methyl decanoyl ACP malonyl acyl carrier protein C acyltransferase decarboxylating (modelB_rxn05371_c0)
   Malonyl acyl carrierprotein + 8 methyl decanoyl ACP → CO2 + ACP + 10 methyl 3 oxo dodecanoyl ACP  (cytosol_0)
   Genes: (fig|1165092.3.peg.1989) and (fig|1165092.3.peg.1985)

1459. 10 methyl 3 oxo dodecanoyl ACP NADP oxidoreductase (modelB_rxn05372_c0)
   NADPH + H + 10 methyl 3 oxo dodecanoyl ACP ⇌ NADP + 10 methyl 3 hydroxy dodecanoyl ACP  (cytosol_0)
   Genes: (fig|1165092.3.peg.2472) or (fig|1165092.3.peg.1704) or (fig|1165092.3.peg.1494) or (fig|1165092.3.peg.2720) or (fig|1165092.3.peg.1183) or (fig|1165092.3.peg.435) or (fig|1165092.3.peg.1986) or (fig|1165092.3.peg.2417) or (fig|1165092.3.peg.696) or (fig|1165092.3.peg.798)

1460. 10 methyl 3 hydroxy dodecanoyl ACP hydro lyase (modelB_rxn05373_c0)
   10 methyl 3 hydroxy dodecanoyl ACP → H2O + 10 methyl trans dodec 2 enoyl ACP  (cytosol_0)
   Genes: unknown gene

1461. 10 methyl trans dodec 2 enoyl ACP NAD oxidoreductase A specific (modelB_rxn05436_c0)
   NADH + H + 10 methyl trans dodec 2 enoyl ACP → NAD + 10 methyl dodecanoyl ACP  (cytosol_0)
   Genes: unknown gene

1462. 10 methyl dodecanoyl ACP malonyl acyl carrier protein C acyltransferase decarboxylating (modelB_rxn05375_c0)
   Malonyl acyl carrierprotein + 10 methyl dodecanoyl ACP → CO2 + ACP + 12 methyl 3 oxo tetra decanoyl ACP  (cytosol_0)
   Genes: (fig|1165092.3.peg.1989) and (fig|1165092.3.peg.1985)

1463. 12 methyl 3 oxo tetra decanoyl ACP NADP oxidoreductase (modelB_rxn05376_c0)
   NADPH + H + 12 methyl 3 oxo tetra decanoyl ACP ⇌ NADP + 12 methyl 3 hydroxy tetra decanoyl ACP  (cytosol_0)
   Genes: (fig|1165092.3.peg.2472) or (fig|1165092.3.peg.1704) or (fig|1165092.3.peg.1494) or (fig|1165092.3.peg.2720) or (fig|1165092.3.peg.1183) or (fig|1165092.3.peg.435) or (fig|1165092.3.peg.1986) or (fig|1165092.3.peg.2417) or (fig|1165092.3.peg.696) or (fig|1165092.3.peg.798)

1464. 12 methyl 3 hydroxy tetra decanoyl ACP hydro lyase (modelB_rxn05377_c0)
   12 methyl 3 hydroxy tetra decanoyl ACP → H2O + 12 methyl trans tetra dec 2 enoyl ACP  (cytosol_0)
   Genes: unknown gene

1465. 12 methyl trans tetra dec 2 enoyl ACP NAD oxidoreductase A specific (modelB_rxn05437_c0)
   NADH + H + 12 methyl trans tetra dec 2 enoyl ACP → NAD + 12 methyl tetra decanoyl ACP  (cytosol_0)
   Genes: unknown gene

1466. 12 methyl tetra decanoyl ACP malonyl acyl carrier protein C acyltransferase decarboxylating (modelB_rxn05379_c0)
   Malonyl acyl carrierprotein + 12 methyl tetra decanoyl ACP → CO2 + ACP + 14 methyl 3 oxo hexa decanoyl ACP  (cytosol_0)
   Genes: (fig|1165092.3.peg.1989) and (fig|1165092.3.peg.1985)

1467. 14 methyl 3 oxo hexa decanoyl ACP NADP oxidoreductase (modelB_rxn05380_c0)
   NADPH + H + 14 methyl 3 oxo hexa decanoyl ACP ⇌ NADP + 14 methyl 3 hydroxy hexa decanoyl ACP  (cytosol_0)
   Genes: (fig|1165092.3.peg.2472) or (fig|1165092.3.peg.1704) or (fig|1165092.3.peg.1494) or (fig|1165092.3.peg.2720) or (fig|1165092.3.peg.1183) or (fig|1165092.3.peg.435) or (fig|1165092.3.peg.1986) or (fig|1165092.3.peg.2417) or (fig|1165092.3.peg.696) or (fig|1165092.3.peg.798)

1468. 14 methyl 3 hydroxy hexa decanoyl ACP hydro lyase (modelB_rxn05381_c0)
   14 methyl 3 hydroxy hexa decanoyl ACP → H2O + 14 methyl trans hexa dec 2 enoyl ACP  (cytosol_0)
   Genes: unknown gene

1469. 14 methyl trans hexa dec 2 enoyl ACP NAD oxidoreductase A specific (modelB_rxn05438_c0)
   NADH + H + 14 methyl trans hexa dec 2 enoyl ACP → NAD + 14 methyl hexa decanoyl ACP  (cytosol_0)
   Genes: unknown gene

1470. butyryl acyl carrier protein malonyl acyl carrier protein C acyltransferase decarboxylating (modelB_rxn05346_c0)
   Butyryl ACP + Malonyl acyl carrierprotein → CO2 + 3 Oxohexanoyl acp + ACP  (cytosol_0)
   Genes: (fig|1165092.3.peg.1989) and (fig|1165092.3.peg.1985)

1471. 3R 3 Hydroxyhexanoyl acyl carrier protein NADP oxidoreductase (modelB_rxn05337_c0)
   NADP + D 3 Hydroxyhexanoyl acp ⇌ NADPH + 3 Oxohexanoyl acp  (cytosol_0)
   Genes: (fig|1165092.3.peg.2472) or (fig|1165092.3.peg.1704) or (fig|1165092.3.peg.1494) or (fig|1165092.3.peg.2720) or (fig|1165092.3.peg.1183) or (fig|1165092.3.peg.435) or (fig|1165092.3.peg.1986) or (fig|1165092.3.peg.2417) or (fig|1165092.3.peg.696) or (fig|1165092.3.peg.798)

1472. hexanoyl acyl carrier protein malonyl acyl carrier protein C acyltransferase decarboxylating (modelB_rxn05350_c0)
   H + Hexanoyl ACP + Malonyl acyl carrierprotein → CO2 + 3 oxooctanoyl acp + ACP  (cytosol_0)
   Genes: (fig|1165092.3.peg.1989) and (fig|1165092.3.peg.1985)

1473. 3R 3 Hydroxyoctanoyl acyl carrier protein NADP oxidoreductase (modelB_rxn05341_c0)
   NADP + R 3 Hydroxyoctanoyl acyl carrier protein ⇌ NADPH + H + 3 oxooctanoyl acp  (cytosol_0)
   Genes: (fig|1165092.3.peg.2472) or (fig|1165092.3.peg.1704) or (fig|1165092.3.peg.1494) or (fig|1165092.3.peg.2720) or (fig|1165092.3.peg.1183) or (fig|1165092.3.peg.435) or (fig|1165092.3.peg.1986) or (fig|1165092.3.peg.2417) or (fig|1165092.3.peg.696) or (fig|1165092.3.peg.798)